Path2Models BMID000000141376: beta-Alanine metabolism
Organism: Phenylobacterium zucineum (strain HLK1)
10 reactions and 15 genes.
The model assigns no subsystems; reactions are grouped by the KEGG pathway of their KEGG reaction, so a group may be only a fragment of its pathway. Arrows are two-way because the pipeline did not curate directions.

1. 4-aminobutanal:NAD+ 1-oxidoreductase (MNXR337_i), EC 1.2.1.-, 1.2.1.19, 1.2.1.3
   H2O + 4-ammoniobutanal + NAD(+) <-> 2 H(+) + NADH(2-) + 4-aminobutanoate  (intracellular)
   Genes: PHZ_c2117 or PHZ_c2469 or PHZ_c2846 or PHZ_c3046

2. 3-Oxopropanoate:NAD+ oxidoreductase (decarboxylating, CoA-acetylating) (MNXR3607_i), EC 1.2.1.-, 1.2.1.18, 1.2.1.27
   CoA + 3-oxopropanoate + NAD(+) <-> NADH(2-) + CO(2) + acetyl-CoA(4-)  (intracellular)
   Genes: PHZ_c0206 or PHZ_c1995

3. 3-Oxopropanoate:NADP+ oxidoreductase (decarboxylating, CoA-acetylating) (MNXR5704_i), EC 1.2.1.-, 1.2.1.18
   CO(2) + acetyl-CoA(4-) + NADPH <-> CoA + 3-oxopropanoate + NADP(+)  (intracellular)
   Genes: PHZ_c0206 or PHZ_c1995

4. beta-alanine:2-oxoglutarate aminotransferase (MNXR32735_i), EC 2.6.1.19, 2.6.1.55
   3-oxopropanoate + L-glutamate <-> beta-alanine zwitterion + 2-oxoglutarate  (intracellular)
   Genes: PHZ_c2000

5. (R)-Pantoate:beta-alanine ligase (AMP-forming) (MNXR4088_i), EC 6.3.2.1
   H(+) + diphosphate(3-) + AMP + (R)-pantothenate <-> beta-alanine zwitterion + ATP + (R)-pantoate  (intracellular)
   Genes: PHZ_c1293

6. L-aspartate 1-carboxy-lyase (beta-alanine-forming) (MNXR855_i), EC 4.1.1.11, 4.1.1.15
   H(+) + L-aspartate(1-) <-> CO(2) + beta-alanine zwitterion  (intracellular)
   Genes: PHZ_c2569

7. 3-aminopropanal:NAD+ oxidoreductase (MNXR938_i), EC 1.2.1.-, 1.2.1.19, 1.2.1.3, 1.2.1.5, 1.2.1.8
   H2O + 3-ammoniopropanal + NAD(+) <-> 2 H(+) + NADH(2-) + beta-alanine zwitterion  (intracellular)
   Genes: PHZ_c2117 or PHZ_c2469 or PHZ_c2846 or PHZ_c3046

8. L-Alanine:3-oxopropanoate aminotransferase (MNXR738_i), EC 2.6.1.18
   3-oxopropanoate + L-alanine zwitterion <-> beta-alanine zwitterion + pyruvate  (intracellular)
   Genes: PHZ_c2000

9. Propanoyl-CoA:(acceptor) 2,3-oxidoreductase (MNXR55842_i), EC 1.3.8.7, 1.3.99.3
   H(+) + propionyl-CoA(4-) + FAD <-> H(+) + FADH2 + acryloyl-CoA(4-)  (intracellular)
   Genes: PHZ_c3172 or PHZ_c3248 or PHZ_c3299

10. 3-Hydroxypropionyl-CoA hydro-lyase (MNXR4458_i), EC 4.2.1.116, 4.2.1.17
   H2O + acryloyl-CoA(4-) <-> 3-hydroxypropanoyl-CoA(4-)  (intracellular)
   Genes: PHZ_c1748 or PHZ_c3300 or PHZ_c3328

Genes: PHZ_c2117, PHZ_c2469, PHZ_c2846, PHZ_c3046, PHZ_c3172, PHZ_c3248, PHZ_c3299, PHZ_c1748, PHZ_c3300, PHZ_c3328, PHZ_c0206, PHZ_c1995, PHZ_c2000, PHZ_c1293, PHZ_c2569